One subsystem of SRR9220014.asm1 (Gibbons-Lab/2021_microbiome_course_data), a genome-scale metabolic model of an organism or community that the file does not name: 399 reactions and 329 genes (part 2 of 3).
The model file names no subsystems; reactions are grouped by the subsystem or pathway that their identifiers have in BiGG, VMH, KEGG or MetaCyc, so a group may be only a fragment of its pathway.

- D-Gluconate [periplasm] + H+ [periplasm] => D-Gluconate [cytosol] + H+ [cytosol]. D-gluconate transport via proton symport, reversible (periplasm), encoded by k141_2383_81 or k141_270_123 or k141_270_98.
- D-Glucarate [periplasm] + H+ [periplasm] => D-Glucarate [cytosol] + H+ [cytosol]. D-glucarate transport via proton symport, reversible (periplasm), encoded by k141_1622_2 or k141_1971_135 or k141_1971_511 or k141_2036_66.
- D-Glucuronate [periplasm] + H+ [periplasm] => D-Glucuronate [cytosol] + H+ [cytosol]. D-glucuronate transport via proton symport, reversible (periplasm), encoded by k141_1971_481 or k141_811_40 or (k141_1971_321 and k141_1971_323).
- ATP [cytosol] + D-Glucose [periplasm] + H2O [cytosol] => ADP [cytosol] + D-Glucose [cytosol] + H+ [cytosol] + Phosphate [cytosol]. D-glucose transport via ABC system (periplasm) (EC 3.6.3.17), encoded by (k141_270_85 and k141_270_86) or (k141_1622_100 and k141_1622_101 and k141_1622_102).
- D-Glucose [periplasm] + H+ [periplasm] => D-Glucose [cytosol] + H+ [cytosol]. D-glucose transport in via proton symport (periplasm), encoded by k141_1971_308 or k141_932_1.
- ATP [cytosol] + L-Glutamine [periplasm] + H2O [cytosol] => ADP [cytosol] + L-Glutamine [cytosol] + H+ [cytosol] + Phosphate [cytosol]. L-glutamine transport via ABC system (periplasm) (EC 3.6.3.21), encoded by (k141_1709_1 and k141_629_57) or (k141_928_81 and k141_928_82 and k141_928_83).
- ATP [cytosol] + L-Glutamate [periplasm] + H2O [cytosol] => ADP [cytosol] + L-Glutamate [cytosol] + H+ [cytosol] + Phosphate [cytosol]. L-glutamate transport via ABC system (periplasm) (EC 3.6.3.21), encoded by (k141_1709_1 and k141_1709_2 and k141_1709_3 and k141_1709_4) or (k141_827_77 and k141_827_78 and k141_827_79 and k141_827_80).
- 4-Aminobutanoate [cytosol] + L-Glutamate [periplasm] <=> 4-Aminobutanoate [periplasm] + L-Glutamate [cytosol]. 4-aminobutyrate/glutamate antiport (periplasm), encoded by k141_98_2.
- 4-Aminobutanoate [periplasm] + H+ [periplasm] => 4-Aminobutanoate [cytosol] + H+ [cytosol]. 4-aminobutyrate transport in via proton symport (periplasm), encoded by k141_1971_8.
- L-Glutamate [periplasm] + H+ [periplasm] => L-Glutamate [cytosol] + H+ [cytosol]. L-glutamate transport via proton symport, reversible (periplasm), encoded by k141_1971_323 or k141_850_72.
- L-Glutamate [periplasm] + Sodium [periplasm] => L-Glutamate [cytosol] + Sodium [cytosol]. Na+/glutamate symport (periplasm), encoded by k141_1450_24 or k141_1971_323.
- D-Glyceraldehyde [periplasm] <=> D-Glyceraldehyde [cytosol]. Glyceraldehyde facilitated diffusion (periplasm), encoded by k141_811_58.
- ATP [cytosol] + Glycine betaine [periplasm] + H2O [cytosol] => ADP [cytosol] + Glycine betaine [cytosol] + H+ [cytosol] + Phosphate [cytosol]. Glycine betaine transport via ABC system (periplasm), encoded by (k141_1622_120 and k141_1622_121) or (k141_1971_24 and k141_1971_25) or (k141_1622_119 and k141_1622_120 and k141_1622_121) or (k141_1971_24 and k141_1971_25 and k141_1971_26) or (k141_1622_118 and k141_1622_119 and k141_1622_120 and k141_1622_121).
- Glycine betaine [periplasm] + H+ [periplasm] => Glycine betaine [cytosol] + H+ [cytosol]. Glycine betaine transport via proton symport (periplasm), encoded by k141_629_171 or k141_850_107.
- Glycine betaine [periplasm] + Sodium [periplasm] => Glycine betaine [cytosol] + Sodium [cytosol]. Betaine transport  sodium symport, encoded by k141_2165_5.
- ATP [cytosol] + Glycerol 2-phosphate [periplasm] + H2O [cytosol] => ADP [cytosol] + Glycerol 2-phosphate [cytosol] + H+ [cytosol] + Phosphate [cytosol]. Sn-Glycerol 2-phosphate transport via ABC system (periplasm), encoded by k141_270_83 and k141_270_84 and k141_270_85 and k141_270_86.
- ATP [cytosol] + Glycerol 3-phosphate [periplasm] + H2O [cytosol] => ADP [cytosol] + Glycerol 3-phosphate [cytosol] + H+ [cytosol] + Phosphate [cytosol]. Sn-Glycerol 3-phosphate transport via ABC system (periplasm) (EC 3.6.3.20), encoded by k141_270_83 and k141_270_84 and k141_270_85 and k141_270_86.
- Glycerol 3-phosphate [periplasm] + Phosphate [cytosol] => Glycerol 3-phosphate [cytosol] + Phosphate [periplasm]. Glycerol-3-phosphate : phosphate antiporter (periplasm), encoded by k141_1622_9.
- (R)-Glycerate [periplasm] + H+ [periplasm] => (R)-Glycerate [cytosol] + H+ [cytosol]. D-glycerate transport via proton symport, reversible (periplasm), encoded by k141_1971_135 or k141_1971_511.
- Glycolate [periplasm] + H+ [periplasm] => Glycolate [cytosol] + H+ [cytosol]. Glycolate transport via proton symport, reversible (periplasm), encoded by k141_1450_91 or k141_1971_360.
- Glycolate [periplasm] + Sodium [periplasm] => Glycolate [cytosol] + Sodium [cytosol]. Glycolate transport via sodium symport (periplasm), encoded by k141_850_62.
- Glycerol [cytosol] <=> Glycerol [periplasm]. Glycerol transport via channel (periplasm), encoded by k141_811_58 (can also be spontaneous).
- Guanine [periplasm] + H+ [periplasm] => Guanine [cytosol] + H+ [cytosol]. Guanine transport in via proton symport (periplasm), encoded by k141_1450_23 or k141_1450_4 or k141_1971_246 or k141_2036_43.
- Guanine [periplasm] <=> Guanine [cytosol]. Guanine transport via diffusion (periplasm), encoded by k141_1450_23 or k141_1971_243 or k141_850_59.
- H2O [periplasm] <=> H2O [cytosol]. H2O transport via diffusion (periplasm), encoded by k141_928_8 (can also be spontaneous).
- Hydrogen sulfide [cytosol] => Hydrogen sulfide [periplasm]. H2s transport (periplasm), spontaneous (no gene).
- Hydrogen [periplasm] <=> Hydrogen [cytosol]. Hydrogen transport diffusion (periplasm), encoded by (k141_1188_33 and k141_567_44) (can also be spontaneous).
- 3 Hydroxy 4 acetylthiobutanoic acid [periplasm] <=> 3 Hydroxy 4 acetylthiobutanoic acid [cytosol]. S 3 Hydroxyacetylthio acid transport diffusion C40   periplasm, no gene assigned.
- 3-hydroxycinnamic acid [periplasm] + H+ [periplasm] => 3-hydroxycinnamic acid [cytosol] + H+ [cytosol]. 3-hydroxycinnamic acid transport via proton symport, reversible (periplasm), encoded by k141_2357_137.
- H+ [periplasm] + Hexanoate (n-C6:0) [periplasm] => H+ [cytosol] + Hexanoate (n-C6:0) [cytosol]. Hexanoate transport via proton symport, reversible (periplasm), encoded by k141_1622_29.
- ATP [cytosol] + H2O [cytosol] + L-Histidine [periplasm] => ADP [cytosol] + H+ [cytosol] + L-Histidine [cytosol] + Phosphate [cytosol]. L-histidine transport via ABC system (periplasm) (EC 3.6.3.21), encoded by (k141_270_80 and k141_270_81 and k141_270_82) or (k141_1188_56 and k141_1188_57 and k141_1188_58 and k141_1188_59) or (k141_1709_1 and k141_1709_2 and k141_1709_3 and k141_1709_4).
- H+ [periplasm] + L-Histidine [periplasm] => H+ [cytosol] + L-Histidine [cytosol]. L-histidine reversible transport via proton symport (periplasm), encoded by k141_2383_285 or k141_270_62.
- H+ [periplasm] + L-Homoserine [cytosol] => H+ [cytosol] + L-Homoserine [periplasm]. L-homoserineserine efflux via proton symport, encoded by k141_1756_25 or k141_928_79.
- 3-(3-hydroxy-phenyl)propionate [periplasm] + H+ [periplasm] => 3-(3-hydroxy-phenyl)propionate [cytosol] + H+ [cytosol]. 3-(3-hydroxyphenyl)propionate transport via proton symport, reversible (periplasm), encoded by k141_2357_137.
- H+ [periplasm] + Hypoxanthine [periplasm] => H+ [cytosol] + Hypoxanthine [cytosol]. Hypoxanthine transport in via proton symport (periplasm), encoded by k141_1450_4 or k141_2036_43.
- Hypoxanthine [periplasm] <=> Hypoxanthine [cytosol]. Hypoxanthine transport (periplasm), encoded by k141_1971_243 or k141_850_59.
- H+ [periplasm] + Isocitrate [periplasm] => H+ [cytosol] + Isocitrate [cytosol]. Isocitrate transport in via proton symport, encoded by k141_1622_244.
- H+ [periplasm] + L-Idonate [periplasm] => H+ [cytosol] + L-Idonate [cytosol]. L-idonate transport via proton symport, reversible (periplasm) (EC 3.6.3), encoded by k141_270_123.
- H+ [periplasm] + Indole [periplasm] => H+ [cytosol] + Indole [cytosol]. Indole transport via proton symport, irreversible (periplasm), encoded by k141_2357_32 or (k141_1709_7 and k141_1709_8) or (k141_1709_7 and k141_2357_32) or (k141_1709_8 and k141_1971_426) or (k141_2357_32 and k141_270_5) or (k141_1709_7 and k141_1709_8 and k141_1971_426).
- H+ [periplasm] + Indole [periplasm] => H+ [cytosol] + Indole [cytosol]. Indole transport via proton symport, reversible (periplasm), encoded by k141_1709_104.
- Myo-Inositol [periplasm] + Sodium [periplasm] => Myo-Inositol [cytosol] + Sodium [cytosol]. Na+/myo-inositol symporter (periplasm), encoded by k141_2036_77.
- ATP [cytosol] + H2O [cytosol] + Isethionic acid [periplasm] => ADP [cytosol] + H+ [cytosol] + Isethionic acid [cytosol] + Phosphate [cytosol]. Isethionate transport via ABC system (periplasm), encoded by k141_2357_127 or k141_567_73 or (k141_2357_126 and k141_2357_127) or (k141_567_73 and k141_567_76) or (k141_2357_126 and k141_2357_127 and k141_2357_128) or (k141_567_73 and k141_567_75 and k141_567_76).
- L-alanine-D-glutamate [periplasm] + H+ [periplasm] => L-alanine-D-glutamate [cytosol] + H+ [cytosol]. L-alanyl-D-glutamate transport in via proton symport (periplasm), encoded by k141_270_36 or k141_629_335 or k141_827_44 or k141_850_128.
- L-alanine-L-glutamate [periplasm] + H+ [periplasm] => L-alanine-L-glutamate [cytosol] + H+ [cytosol]. L-alanyl-L-glutamate transport in via proton symport (periplasm), encoded by k141_270_36 or k141_629_335 or k141_827_44 or k141_850_128.
- H+ [periplasm] + Lipoate [periplasm] => H+ [cytosol] + Lipoate [cytosol]. Lipoate transport via proton symport (periplasm), no gene assigned.
- H+ [periplasm] + L-Lyxose [periplasm] => H+ [cytosol] + L-Lyxose [cytosol]. L-Lyxose transport via proton symport (periplasm), encoded by k141_811_38.
- H+ [periplasm] + L-Lactate [periplasm] => H+ [cytosol] + L-Lactate [cytosol]. L-lactate reversible transport via proton symport (periplasm), encoded by k141_1450_91 or k141_1971_360.
- 2 H+ [periplasm] + D-Malate [periplasm] => 2 H+ [cytosol] + D-Malate [cytosol]. D-Malate transport via proton symport (2 H) (periplasm), encoded by k141_1450_167.
- ATP [cytosol] + H2O [cytosol] + Maltohexaose [periplasm] => ADP [cytosol] + H+ [cytosol] + Maltohexaose [cytosol] + Phosphate [cytosol]. Maltohexaose transport via ABC system (periplasm), encoded by k141_850_27 and k141_850_28 and k141_850_29 and k141_850_30.
- ATP [cytosol] + H2O [cytosol] + Maltopentaose [periplasm] => ADP [cytosol] + H+ [cytosol] + Maltopentaose [cytosol] + Phosphate [cytosol]. Maltopentaose transport via ABC system (periplasm), encoded by k141_850_27 and k141_850_28 and k141_850_29 and k141_850_30.
- ATP [cytosol] + H2O [cytosol] + Maltotriose [periplasm] => ADP [cytosol] + H+ [cytosol] + Maltotriose [cytosol] + Phosphate [cytosol]. Maltotriose transport via ABC system (periplasm) (EC 3.6.3), encoded by k141_850_27 and k141_850_28 and k141_850_29 and k141_850_30.
- ATP [cytosol] + H2O [cytosol] + Maltotetraose [periplasm] => ADP [cytosol] + H+ [cytosol] + Maltotetraose [cytosol] + Phosphate [cytosol]. Maltotetraose transport via ABC system (periplasm) (EC 3.6.3), encoded by k141_850_27 and k141_850_28 and k141_850_29 and k141_850_30.
- ATP [cytosol] + H2O [cytosol] + Maltose [periplasm] => ADP [cytosol] + H+ [cytosol] + Maltose [cytosol] + Phosphate [cytosol]. Maltose transport via ABC system (periplasm) (EC 3.6.3.19), encoded by k141_850_27 and k141_850_28 and k141_850_29 and k141_850_30.
- 2 H+ [periplasm] + L-Malate [periplasm] => 2 H+ [cytosol] + L-Malate [cytosol]. Malate transport via proton symport (2 H) (periplasm), encoded by k141_1450_167.
- 3 H+ [periplasm] + L-Malate [periplasm] => 3 H+ [cytosol] + L-Malate [cytosol]. Malate transport via proton symport (3 H) (periplasm), encoded by k141_1568_2 or k141_850_120 or k141_850_135.
- D-Mannose 6-phosphate [periplasm] + 2 Phosphate [cytosol] => D-Mannose 6-phosphate [cytosol] + 2 Phosphate [periplasm]. Mannose-6-phosphate transport via phosphate antiport (periplasm), encoded by k141_2036_92.
- Methanol [periplasm] <=> Methanol [cytosol]. Methanol reversible transport via diffusion (periplasm), spontaneous (no gene).
- ATP [cytosol] + H2O [cytosol] + D-Methionine [periplasm] => ADP [cytosol] + H+ [cytosol] + D-Methionine [cytosol] + Phosphate [cytosol]. D-methionine transport via ABC system (periplasm), encoded by (k141_2383_370 and k141_2383_371) or (k141_2383_369 and k141_2383_370 and k141_2383_371).
- H+ [periplasm] + 1-O-methyl-Beta-D-glucuronate [periplasm] => H+ [cytosol] + 1-O-methyl-Beta-D-glucuronate [cytosol]. 1-O-methyl-Beta-D-glucuronate transport via proton symport (periplasm), encoded by k141_629_354.
- ATP [cytosol] + H2O [cytosol] + L-Methionine Sulfoxide [periplasm] => ADP [cytosol] + H+ [cytosol] + L-Methionine Sulfoxide [cytosol] + Phosphate [cytosol]. L-methionine S-oxide transport via ABC system (periplasm), no gene assigned.
- ATP [cytosol] + H2O [cytosol] + L-methionine-R-sulfoxide [periplasm] => ADP [cytosol] + H+ [cytosol] + L-methionine-R-sulfoxide [cytosol] + Phosphate [cytosol]. L-methionine R-oxide transport via ABC system (periplasm), no gene assigned.
- H+ [periplasm] + Magnesium [periplasm] => H+ [cytosol] + Magnesium [cytosol]. Magnesium transport in via proton symport (periplasm), encoded by k141_1058_4.
- H+ [periplasm] + S-Methyl-L-methionine [periplasm] => H+ [cytosol] + S-Methyl-L-methionine [cytosol]. S-methylmethionine permease (periplasm), encoded by k141_1622_94.
- ATP [cytosol] + H2O [cytosol] + Methanesulfonate [periplasm] => ADP [cytosol] + H+ [cytosol] + Methanesulfonate [cytosol] + Phosphate [cytosol]. Methanesulfonate transport via ABC system (periplasm), encoded by k141_2357_127 or k141_567_73 or (k141_2357_126 and k141_2357_127) or (k141_567_73 and k141_567_76) or (k141_2357_126 and k141_2357_127 and k141_2357_128) or (k141_567_73 and k141_567_75 and k141_567_76).
- M-Xylene [periplasm] <=> M-Xylene [cytosol]. Passive diffusion, no gene assigned.
- H+ [periplasm] + Nicotinate [periplasm] => H+ [cytosol] + Nicotinate [cytosol]. Nicotinic acid transport via proton symport  periplasm, encoded by k141_2383_119.
- H+ [periplasm] + Ammonium [cytosol] => H+ [cytosol] + Ammonium [periplasm]. Ammonia transport out via proton antiport, encoded by k141_1574_22.
- NMN [periplasm] => NMN [cytosol]. NMN permease (periplasm), encoded by k141_705_3.
- ATP [cytosol] + H2O [cytosol] + Nitrate [periplasm] => ADP [cytosol] + H+ [cytosol] + Nitrate [cytosol] + Phosphate [cytosol]. Nitrate transport via ABC system (periplasm) (EC 3.6.3.26), encoded by k141_567_76 or (k141_2357_126 and k141_2357_127) or (k141_2357_127 and k141_567_75).
- H+ [periplasm] + Nitrate [periplasm] => H+ [cytosol] + Nitrate [cytosol]. Nitrate transport in via proton symport (periplasm), encoded by k141_98_28.
- 2 H+ [periplasm] + Oxaloacetate [periplasm] => 2 H+ [cytosol] + Oxaloacetate [cytosol]. Oxaloacetate transport via proton symport 2 H  periplasm, encoded by k141_1450_167.
- 2 H+ [periplasm] + Orotate [periplasm] => 2 H+ [cytosol] + Orotate [cytosol]. Orotate transport via proton symport (2 H) (periplasm), encoded by k141_1450_167.
- ATP [cytosol] + H2O [cytosol] + 1,2-didodecanoyl-sn-glycerol 3-phosphate [cytosol] => ADP [cytosol] + H+ [cytosol] + 1,2-didodecanoyl-sn-glycerol 3-phosphate [periplasm] + Phosphate [cytosol]. Phosphatidate transport via ABC system (n-C12:0, periplasm), encoded by k141_2109_47.
- ATP [cytosol] + H2O [cytosol] + 1,2-ditetradecanoyl-sn-glycerol 3-phosphate [cytosol] => ADP [cytosol] + H+ [cytosol] + 1,2-ditetradecanoyl-sn-glycerol 3-phosphate [periplasm] + Phosphate [cytosol]. Phosphatidate transport via ABC system (n-C14:0, periplasm), encoded by k141_2109_47.
- ATP [cytosol] + H2O [cytosol] + 1,2-ditetradec-7-enoyl-sn-glycerol 3-phosphate [cytosol] => ADP [cytosol] + H+ [cytosol] + 1,2-ditetradec-7-enoyl-sn-glycerol 3-phosphate [periplasm] + Phosphate [cytosol]. Phosphatidate transport via ABC system (n-C14:1, periplasm), encoded by k141_2109_47.
- ATP [cytosol] + H2O [cytosol] + 1,2-dihexadecanoyl-sn-glycerol 3-phosphate [cytosol] => ADP [cytosol] + H+ [cytosol] + 1,2-dihexadecanoyl-sn-glycerol 3-phosphate [periplasm] + Phosphate [cytosol]. Phosphatidate transport via ABC system (n-C16:0, periplasm), encoded by k141_2109_47.
- ATP [cytosol] + H2O [cytosol] + 1,2-dihexadec-9-enoyl-sn-glycerol 3-phosphate [cytosol] => ADP [cytosol] + H+ [cytosol] + 1,2-dihexadec-9-enoyl-sn-glycerol 3-phosphate [periplasm] + Phosphate [cytosol]. Phosphatidate transport via ABC system (n-C16:1, periplasm), encoded by k141_2109_47.
- ATP [cytosol] + H2O [cytosol] + 1,2-dioctadecanoyl-sn-glycerol 3-phosphate [cytosol] => ADP [cytosol] + H+ [cytosol] + 1,2-dioctadecanoyl-sn-glycerol 3-phosphate [periplasm] + Phosphate [cytosol]. Phosphatidate transport via ABC system (n-C18:0, periplasm), encoded by k141_2109_47.
- ATP [cytosol] + H2O [cytosol] + 1,2-dioctadec-11-enoyl-sn-glycerol 3-phosphate [cytosol] => ADP [cytosol] + H+ [cytosol] + 1,2-dioctadec-11-enoyl-sn-glycerol 3-phosphate [periplasm] + Phosphate [cytosol]. Phosphatidate transport via ABC system (n-C18:1, periplasm), encoded by k141_2109_47.
- Sodium [periplasm] + Phenylacetic acid [periplasm] <=> Sodium [cytosol] + Phenylacetic acid [cytosol]. Phenylacetic acid transport via sodium symport MSF, encoded by k141_850_62.
- ATP [cytosol] + H2O [cytosol] + Phosphatidylethanolamine (didodecanoyl, n-C12:0) [cytosol] => ADP [cytosol] + H+ [cytosol] + Phosphatidylethanolamine (didodecanoyl, n-C12:0) [periplasm] + Phosphate [cytosol]. Phosphatidylethanolamine transport via ABC system (n-C12:0, periplasm), encoded by k141_2109_47.
- ATP [cytosol] + H2O [cytosol] + Phosphatidylethanolamine (ditetradecanoyl, n-C14:0) [cytosol] => ADP [cytosol] + H+ [cytosol] + Phosphatidylethanolamine (ditetradecanoyl, n-C14:0) [periplasm] + Phosphate [cytosol]. Phosphatidylethanolamine transport via ABC system (n-C14:0, periplasm), encoded by k141_2109_47.
- ATP [cytosol] + H2O [cytosol] + Phosphatidylethanolamine (ditetradec-7-enoyl, n-C14:1) [cytosol] => ADP [cytosol] + H+ [cytosol] + Phosphatidylethanolamine (ditetradec-7-enoyl, n-C14:1) [periplasm] + Phosphate [cytosol]. Phosphatidylethanolamine transport via ABC system (n-C14:1, periplasm), encoded by k141_2109_47.
- ATP [cytosol] + H2O [cytosol] + Phosphatidylethanolamine (dihexadecanoyl, n-C16:0) [cytosol] => ADP [cytosol] + H+ [cytosol] + Phosphatidylethanolamine (dihexadecanoyl, n-C16:0) [periplasm] + Phosphate [cytosol]. Phosphatidylethanolamine transport via ABC system (n-C16:0, periplasm), encoded by k141_2109_47.
- ATP [cytosol] + H2O [cytosol] + Phosphatidylethanolamine (dihexadec-9enoyl, n-C16:1) [cytosol] => ADP [cytosol] + H+ [cytosol] + Phosphatidylethanolamine (dihexadec-9enoyl, n-C16:1) [periplasm] + Phosphate [cytosol]. Phosphatidylethanolamine transport via ABC system (n-C16:1, periplasm), encoded by k141_2109_47.
- ATP [cytosol] + H2O [cytosol] + Phosphatidylethanolamine (dioctadecanoyl, n-C18:0) [cytosol] => ADP [cytosol] + H+ [cytosol] + Phosphatidylethanolamine (dioctadecanoyl, n-C18:0) [periplasm] + Phosphate [cytosol]. Phosphatidylethanolamine transport via ABC system (n-C18:0, periplasm), encoded by k141_2109_47.
- ATP [cytosol] + H2O [cytosol] + Phosphatidylethanolamine (dioctadec-11-enoyl, n-C18:1) [cytosol] => ADP [cytosol] + H+ [cytosol] + Phosphatidylethanolamine (dioctadec-11-enoyl, n-C18:1) [periplasm] + Phosphate [cytosol]. Phosphatidylethanolamine transport via ABC system (n-C18:1, periplasm), encoded by k141_2109_47.
- Phosphoenolpyruvate [periplasm] + Phosphate [cytosol] => Phosphoenolpyruvate [cytosol] + Phosphate [periplasm]. Phosphoenolpyruvate phosphate antiporter periplasm, encoded by k141_1622_9.
- N-Acetyl-D-glucosamine [periplasm] + Phosphoenolpyruvate [cytosol] => N-Acetyl-D-glucosamine 6-phosphate [cytosol] + Pyruvate [cytosol]. N-Acetyl-D-glucosamine transport via PEP:Pyr PTS  (periplasm), encoded by (k141_1188_141 and k141_827_64) or (k141_1188_141 and k141_1188_142 and k141_827_64) or (k141_1188_141 and k141_1188_143 and k141_123_75) or (k141_1188_141 and k141_1188_142 and k141_1188_143 and k141_123_75).
- N-Acetyl-D-mannosamine [periplasm] + Phosphoenolpyruvate [cytosol] => N-Acetyl-D-mannosamine 6-phosphate [cytosol] + Pyruvate [cytosol]. N-acetyl-D-mannosamine transport via PTS  (periplasm), encoded by (k141_1188_141 and k141_629_152 and k141_629_153 and k141_629_154) or (k141_1188_141 and k141_1188_142 and k141_629_152 and k141_629_153 and k141_629_154).
- N-Acetylmuramate [periplasm] + Phosphoenolpyruvate [cytosol] => N-acetylmuramate 6-phosphate [cytosol] + Pyruvate [cytosol]. N-acetylmuramate transport via PEP:Pyr PTS (periplasm), encoded by (k141_1188_141 and k141_1188_142 and k141_1188_143) or (k141_1188_141 and k141_1188_142 and k141_1188_143 and k141_1188_154).
- Arbutin [periplasm] + Phosphoenolpyruvate [cytosol] => Arbutin 6-phosphate [cytosol] + Pyruvate [cytosol]. Arbutin transport via PEP:Pyr PTS (periplasm), encoded by (k141_1188_141 and k141_1188_142 and k141_1971_58) or (k141_1188_141 and k141_1188_142 and k141_1971_59).
- L-Ascorbate [periplasm] + Phosphoenolpyruvate [cytosol] => L-ascorbate-6-phosphate [cytosol] + Pyruvate [cytosol]. L-ascorbate transport via PEP:Pyr PTS (periplasm), encoded by (k141_1188_141 and k141_1188_142 and k141_850_188 and k141_850_189) or (k141_1188_141 and k141_1188_142 and k141_850_187 and k141_850_188 and k141_850_189).
- Cellobiose [extracellular space] + Phosphoenolpyruvate [cytosol] => 6-Phospho-beta-D-glucosyl-(1,4)-D-glucose [cytosol] + Pyruvate [cytosol]. Cellobiose transport via PEPPyr PTS, encoded by k141_1188_142 or (k141_1188_142 and k141_629_233) or (k141_1188_141 and k141_1188_142 and k141_1971_58) or (k141_1188_142 and k141_629_232 and k141_629_233) or (k141_1188_142 and k141_629_232 and k141_629_234) or (k141_1188_142 and k141_629_232 and k141_629_233 and k141_629_234) or (k141_1188_141 and k141_1188_142 and k141_629_232 and k141_629_233 and k141_629_234).
- N,N'-diacetylchitobiose [periplasm] + Phosphoenolpyruvate [cytosol] => Diacetylchitobiose-6-phosphate [cytosol] + Pyruvate [cytosol]. Chitobiose transport via PEP:Pyr PTS (periplasm), encoded by k141_1188_142 or (k141_1188_141 and k141_1188_142 and k141_629_232 and k141_629_233 and k141_629_234).
- D-Fructose [periplasm] + Phosphoenolpyruvate [cytosol] => D-Fructose 6-phosphate [cytosol] + Pyruvate [cytosol]. Fructose transport via PEP:Pyr PTS (f6p generating) (periplasm), encoded by (k141_1188_141 and k141_629_152 and k141_629_153 and k141_629_154) or (k141_1188_141 and k141_1188_142 and k141_629_152 and k141_629_153 and k141_629_154).
- D-Fructose [periplasm] + Phosphoenolpyruvate [cytosol] => D-Fructose 1-phosphate [cytosol] + Pyruvate [cytosol]. D-fructose transport via PEP:Pyr PTS (periplasm), encoded by (k141_1188_142 and k141_1622_83) or (k141_1188_141 and k141_1622_81 and k141_1622_83) or (k141_1188_141 and k141_1188_142 and k141_1622_81 and k141_1622_83).
- Galactitol [periplasm] + Phosphoenolpyruvate [cytosol] => Galactitol 1-phosphate [cytosol] + Pyruvate [cytosol]. Galactitol transport via PEP:Pyr PTS (periplasm), encoded by (k141_1188_141 and k141_1188_142 and k141_1622_159 and k141_1622_160) or (k141_1188_141 and k141_1188_142 and k141_1622_159 and k141_1622_160 and k141_1622_161).
- D-Glucosamine [periplasm] + Phosphoenolpyruvate [cytosol] => D-Glucosamine 6-phosphate [cytosol] + Pyruvate [cytosol]. D-glucosamine transport via PEP:Pyr PTS (periplasm), encoded by (k141_1188_141 and k141_629_152 and k141_629_153 and k141_629_154) or (k141_1188_141 and k141_1188_142 and k141_629_152 and k141_629_153 and k141_629_154).
- D-Glucose [periplasm] + Phosphoenolpyruvate [cytosol] => D-Glucose 6-phosphate [cytosol] + Pyruvate [cytosol]. D-glucose transport via PEP:Pyr PTS (periplasm), encoded by (k141_1188_141 and k141_1188_143) or (k141_1188_141 and k141_1188_142 and k141_1188_143) or (k141_1188_141 and k141_1188_143 and k141_123_75) or (k141_1188_141 and k141_1188_142 and k141_1188_143 and k141_123_75) or (k141_1188_141 and k141_1188_142 and k141_1188_143 and k141_629_349) or (k141_1188_141 and k141_629_152 and k141_629_153 and k141_629_154) or (k141_1188_141 and k141_1188_142 and k141_629_152 and k141_629_153 and k141_629_154).
- Maltose [periplasm] + Phosphoenolpyruvate [cytosol] => Maltose 6'-phosphate [cytosol] + Pyruvate [cytosol]. Maltose transport via PEP:Pyr PTS (periplasm), encoded by (k141_1188_141 and k141_1188_143) or (k141_1188_141 and k141_1188_142 and k141_1188_143) or (k141_1188_141 and k141_1188_142 and k141_1188_143 and k141_629_349).
- 2(alpha-D-Mannosyl)-D-glycerate [periplasm] + Phosphoenolpyruvate [cytosol] => 2(alpha-D-Mannosyl-6-phosphate)-D-glycerate [cytosol] + Pyruvate [cytosol]. 2-O-alpha-mannosyl-D-glycerate transport via PEP:Pyr PTS (periplasm), encoded by k141_1188_141 and k141_1188_142 and k141_1622_83.
- D-Mannose [periplasm] + Phosphoenolpyruvate [cytosol] => D-Mannose 6-phosphate [cytosol] + Pyruvate [cytosol]. D-mannose transport via PEP:Pyr PTS (periplasm), encoded by (k141_1188_141 and k141_629_152 and k141_629_153 and k141_629_154) or (k141_1188_141 and k141_1188_142 and k141_629_152 and k141_629_153 and k141_629_154).
- D-Mannitol [periplasm] + Phosphoenolpyruvate [cytosol] => D-Mannitol 1-phosphate [cytosol] + Pyruvate [cytosol]. Mannitol transport via PEP:Pyr PTS (periplasm), encoded by (k141_1188_141 and k141_1450_98) or (k141_1188_141 and k141_1188_142 and k141_1450_98) or (k141_1188_141 and k141_1188_142 and k141_1971_298 and k141_1971_299) or (k141_1188_141 and k141_1188_142 and k141_1971_45 and k141_1971_46 and k141_1971_47).
- Phosphoenolpyruvate [cytosol] + D-Sorbitol [periplasm] => Pyruvate [cytosol] + D-Sorbitol 6-phosphate [cytosol]. D-sorbitol transport via PEP:Pyr PTS (periplasm), encoded by k141_1188_141 and k141_1188_142 and k141_1971_45 and k141_1971_46 and k141_1971_47.
- Phosphoenolpyruvate [cytosol] + Sucrose [periplasm] => Pyruvate [cytosol] + Sucrose 6-phosphate [cytosol]. Sucrose transport via PEP:Pyr  (periplasm), encoded by k141_2383_10 or (k141_1188_141 and k141_1188_142 and k141_1188_143) or (k141_1188_141 and k141_1188_142 and k141_1188_143 and k141_1188_154).
- Phosphoenolpyruvate [cytosol] + D-Tagatose [periplasm] => Pyruvate [cytosol] + D-Tagatose-1-phosphate [cytosol]. D Tagatose transport via PEPPyr PTS periplasm, encoded by k141_1188_142 and k141_1622_81 and k141_1622_83.
- Phosphoenolpyruvate [cytosol] + Trehalose [periplasm] => Pyruvate [cytosol] + Alpha,alpha'-Trehalose 6-phosphate [cytosol]. Trehalose transport via PEP:Pyr PTS (periplasm) (EC 2.7.1.69), encoded by k141_2036_74 or (k141_1188_141 and k141_1188_142 and k141_1188_143) or (k141_1188_141 and k141_1188_143 and k141_2383_10) or (k141_1188_141 and k141_1188_142 and k141_1188_143 and k141_2383_10).
- ATP [cytosol] + H2O [cytosol] + Phosphatidylglycerol (didodecanoyl, n-C12:0) [cytosol] => ADP [cytosol] + H+ [cytosol] + Phosphatidylglycerol (didodecanoyl, n-C12:0) [periplasm] + Phosphate [cytosol]. Phosphatidylglycerol transport via ABC system (n-C12:0, periplasm), encoded by k141_2109_47.
- ATP [cytosol] + H2O [cytosol] + Phosphatidylglycerol (ditetradecanoyl, n-C14:0) [cytosol] => ADP [cytosol] + H+ [cytosol] + Phosphatidylglycerol (ditetradecanoyl, n-C14:0) [periplasm] + Phosphate [cytosol]. Phosphatidylglycerol transport via ABC system (n-C14:0, periplasm), encoded by k141_2109_47.
- ATP [cytosol] + H2O [cytosol] + Phosphatidylglycerol (ditetradec-7-enoyl, n-C14:1) [cytosol] => ADP [cytosol] + H+ [cytosol] + Phosphatidylglycerol (ditetradec-7-enoyl, n-C14:1) [periplasm] + Phosphate [cytosol]. Phosphatidylglycerol transport via ABC system (n-C14:1, periplasm), encoded by k141_2109_47.
- ATP [cytosol] + H2O [cytosol] + Phosphatidylglycerol (dihexadecanoyl, n-C16:0) [cytosol] => ADP [cytosol] + H+ [cytosol] + Phosphatidylglycerol (dihexadecanoyl, n-C16:0) [periplasm] + Phosphate [cytosol]. Phosphatidylglycerol transport via ABC system (n-C16:0, periplasm), encoded by k141_2109_47.
- ATP [cytosol] + H2O [cytosol] + Phosphatidylglycerol (dihexadec-9-enoyl, n-C16:1) [cytosol] => ADP [cytosol] + H+ [cytosol] + Phosphatidylglycerol (dihexadec-9-enoyl, n-C16:1) [periplasm] + Phosphate [cytosol]. Phosphatidylglycerol transport via ABC system (n-C16:1, periplasm), encoded by k141_2109_47.
- ATP [cytosol] + H2O [cytosol] + Phosphatidylglycerol (dioctadecanoyl, n-C18:0) [cytosol] => ADP [cytosol] + H+ [cytosol] + Phosphatidylglycerol (dioctadecanoyl, n-C18:0) [periplasm] + Phosphate [cytosol]. Phosphatidylglycerol transport via ABC system (n-C18:0, periplasm), encoded by k141_2109_47.
- ATP [cytosol] + H2O [cytosol] + Phosphatidylglycerol (dioctadec-11-enoyl, n-C18:1) [cytosol] => ADP [cytosol] + H+ [cytosol] + Phosphatidylglycerol (dioctadec-11-enoyl, n-C18:1) [periplasm] + Phosphate [cytosol]. Phosphatidylglycerol transport via ABC system (n-C18:1, periplasm), encoded by k141_2109_47.
- ATP [cytosol] + H2O [cytosol] + Phosphatidylglycerophosphate (didodecanoyl, n-C12:0) [cytosol] => ADP [cytosol] + H+ [cytosol] + Phosphatidylglycerophosphate (didodecanoyl, n-C12:0) [periplasm] + Phosphate [cytosol]. Phosphatidylglycerophosphate transport via ABC system (n-C12:0, periplasm), encoded by k141_2109_47.
- ATP [cytosol] + H2O [cytosol] + Phosphatidylglycerophosphate (ditetradecanoyl, n-C14:0) [cytosol] => ADP [cytosol] + H+ [cytosol] + Phosphatidylglycerophosphate (ditetradecanoyl, n-C14:0) [periplasm] + Phosphate [cytosol]. Phosphatidylglycerophosphate transport via ABC system (n-C14:0, periplasm), encoded by k141_2109_47.
- ATP [cytosol] + H2O [cytosol] + Phosphatidylglycerophosphate (ditetradec-7-enoyl, n-C14:1) [cytosol] => ADP [cytosol] + H+ [cytosol] + Phosphatidylglycerophosphate (ditetradec-7-enoyl, n-C14:1) [periplasm] + Phosphate [cytosol]. Phosphatidylglycerophosphate transport via ABC system (n-C14:1, periplasm), encoded by k141_2109_47.

Subsystem: Transport, Inner Membrane